# Cardiolipin Biosynthesis CL(16:1(9Z)/16:1(9Z)/16:1(11Z)/18:1(11Z)) (PW012839)

Organism: Saccharomyces cerevisiae S288C
Source: YMDB

## Reactions of these enzymes among the pathway's metabolites
1. PA(16:1(9Z)/16:1(9Z)) + Hydrogen Ion + Cytidine triphosphate => Pyrophosphate + CDP-DG(16:1(9Z)/16:1(9Z)); enzyme: Phosphatidate cytidylyltransferase (CDS1), Phosphatidate cytidylyltransferase, mitochondrial (TAM41)
2. CDP-DG(16:1(9Z)/16:1(9Z)) + Glycerol 3-phosphate => PGP(16:1(9Z)/16:1(9Z)) + Hydrogen Ion + Cytidine monophosphate; enzyme: CDP-diacylglycerol--glycerol-3-phosphate 3-phosphatidyltransferase (PGS1)
3. PGP(16:1(9Z)/16:1(9Z)) + Water => Phosphate + PG(16:1(9Z)/16:1(9Z)); enzyme: Phosphatidylglycerophosphatase GEP4, mitochondrial (GEP4)
4. PG(16:1(9Z)/16:1(9Z)) + CDP-DG(16:1(11Z)/18:1(11Z)) => Cytidine monophosphate + Hydrogen Ion + CL(16:1(9Z)/16:1(9Z)/16:1(11Z)/18:1(11Z)); enzyme: Cardiolipin synthase (CRD1)
5. CL(16:1(9Z)/16:1(9Z)/16:1(11Z)/18:1(11Z)) => 1-MLCL(0:0/16:0/16:0/16:0); enzyme: Cld1p (N1P9W4)
6. 2-MLCL(16:0/16:0/16:0/0:0) => CL(16:1(9Z)/16:1(9Z)/16:1(11Z)/18:1(11Z)); enzyme: Taz1p (N1NWI7)

## Proteins
Probable 1-acyl-sn-glycerol-3-phosphate acyltransferase (SLC1, YDL052C, P33333); Glycerol-3-phosphate O-acyltransferase 1 (GPT1, YBL011W, P32784); Glycerol-3-phosphate O-acyltransferase 2 (GPT2, YKR067W, P36148); Lysophospholipid acyltransferase (ALE1, YOR175C, Q08548); CDP-diacylglycerol--glycerol-3-phosphate 3-phosphatidyltransferase (PGS1, YCL004W, P25578); Phosphatidate cytidylyltransferase (CDS1, YBR029C, P38221); Cardiolipin synthase (CRD1, YDL142C, Q07560); Lipase 5 (TGL5, YOR081C, Q12043); Lipase 4 (TGL4, YKR089C, P36165); Phosphatidylglycerophosphatase GEP4, mitochondrial (GEP4, YHR100C, P38812); Taz1p (N1NWI7); Cld1p (N1P9W4); Mitochondrial distribution and morphology protein 35 (MDM35, YKL053C-A, O60200); Mitochondrial distribution and morphology protein 10 (MDM10, YAL010C, P18409); Maintenance of mitochondrial morphology protein 1 (MMM1, YLL006W, P41800); Mitochondrial distribution and morphology protein 34 (MDM34, YGL219C, P53083); Phosphatidate cytidylyltransferase, mitochondrial (TAM41, YGR046W, P53230); Protein UPS1, mitochondrial (UPS1, YLR193C, Q05776); Lysophosphatidic acid:oleoyl-CoA acyltransferase 1 (LOA1, YPR139C, Q06508); Mitochondrial distribution and morphology protein 12 (MDM12, YOL009C, Q92328)

## Metabolites
Coenzyme A; Glycerol 3-phosphate; Pyrophosphate; LPA(16:0/0:0); Cytidine triphosphate; Palmityl-CoA; Dihydroxyacetone phosphate; Cytidine monophosphate; NADPH; NADP; hexadec-2-enoyl-CoA; palmitoyl-CoA; hydron; water; phosphate; PA(16:0/16:1(9Z)); PA(16:1(9Z)/16:1(9Z)); PG(16:1(9Z)/16:1(9Z)); CL(16:1(9Z)/16:1(9Z)/16:1(11Z)/18:1(11Z)); 1-MLCL(0:0/16:0/16:0/16:0); 2-MLCL(16:0/16:0/16:0/0:0); CDP-DG(16:1(11Z)/18:1(11Z)); CDP-DG(16:1(9Z)/16:1(9Z)); PGP(16:1(9Z)/16:1(9Z)); Glycerone phosphate